One subsystem of AGORA2 Staphylococcus aureus subsp aureus 21196, a genome-scale metabolic model of Staphylococcus aureus subsp aureus 21196, version 2.01: 11 reactions and 10 genes.

reaction | equation | compartment | EC | gene rule | PMID
acyl-carrier protein synthase | apoprotein + CoA -> acyl carrier protein + H+ + adenosine 3,5-bismonophosphate(4-) | cytosol | 2.7.8.7 | SA21196_RS15215 | -
3-methyl-2-oxobutanoate hydroxymethyltransferase | 3-methyl-2-oxobutanoate + H2O + 5,10-Methylenetetrahydrofolate -> 2-Dehydropantoate + 5,6,7,8-Tetrahydrofolate | cytosol | 2.1.2.11 | 904729.3.920.peg | -
2-dehydropantoate 2-reductase | 2-Dehydropantoate + H+ + NADPH -> NADP+ + (R)-Pantoate | cytosol | 1.1.1.169 | 904729.3.752.peg or 904729.3.921.peg | -
pantothenate synthase | beta-alanine + ATP + (R)-Pantoate -> AMP + H+ + (R)-Pantothenate + Diphosphate | cytosol | 6.3.2.1 | 904729.3.919.peg | -
Pantothenate Kinase | ATP + (R)-Pantothenate -> D-4-Phosphopantothenate + ADP + H+ | cytosol | 2.7.1.33 | 904729.3.822_8.peg | -
Phosphopantothenate-Cysteine Ligase | D-4-Phosphopantothenate + ATP + L-cysteine -> N-((R)-4-Phosphopantothenoyl)-L-cysteine + AMP + H+ + Diphosphate | cytosol | 6.3.2.-, 6.3.2.5 | SA21196_RS12460 | -
Phosphopantothenoylcysteine Decarboxylase | N-((R)-4-Phosphopantothenoyl)-L-cysteine + H+ -> CO2 + Pantetheine 4-phosphate | cytosol | 4.1.1.36 | 904729.3.1632.peg | -
Phosphopantetheine Adenylyltransferase (Ec 2.7.7.3) | ATP + H+ + Pantetheine 4-phosphate -> Dephospho-CoA + Diphosphate | cytosol | - | 904729.3.2524_15.peg | -
Dephospho Coenzyme A Kinase | ATP + Dephospho-CoA -> ADP + CoA + H+ | cytosol | 2.7.1.24 | 904729.3.2070_12.peg | -
ATP:Pantothenate 4-Phosphotransferase | ATP + pantetheine <-> ADP + H+ + Pantetheine 4-phosphate | cytosol | 2.7.1.33 | 904729.3.822_8.peg | -
(R)-4-Phosphopantothenate:L-Cysteine Ligase Ec:6.3.2.5 | D-4-Phosphopantothenate + CTP + L-cysteine -> N-((R)-4-Phosphopantothenoyl)-L-cysteine + CMP + H+ + Diphosphate | cytosol | 6.3.2.5 | 904729.3.1632.peg | -

Genes: SA21196_RS15215, 904729.3.2070_12.peg, 904729.3.752.peg, 904729.3.921.peg, 904729.3.920.peg, 904729.3.919.peg, 904729.3.822_8.peg, 904729.3.1632.peg, SA21196_RS12460, 904729.3.2524_15.peg

Subsystem: CoA synthesis